Folate biosynthesis in Aequorivita sublithincola (strain DSM 14238 / LMG 21431 / ACAM 643 / 9-3)
Subsystem of Path2Models BMID000000142347, a genome-scale metabolic model of Aequorivita sublithincola (strain DSM 14238 / LMG 21431 / ACAM 643 / 9-3). It holds 20 reactions and 12 genes.
The model assigns no subsystems; reactions are grouped by the KEGG pathway of their KEGG reaction, so a group may be only a fragment of its pathway. Arrows are two-way because the pipeline did not curate directions.

reaction | equation | compartment | EC | gene rule | PMID
dihydrofolate:NAD+ oxidoreductase | H(+) + NADH(2-) + folate <=> dihydrofolate(2-) + NAD(+) | intracellular | 1.5.1.3 | Aeqsu_0718 | -
5,6,7,8-tetrahydrofolate:NAD+ oxidoreductase | H(+) + NADH(2-) + dihydrofolate(2-) <=> (6S)-5,6,7,8-tetrahydrofolate + NAD(+) | intracellular | 1.5.1.3 | Aeqsu_0718 | -
5,6,7,8-tetrahydrofolate:NAD+ oxidoreductase | 2 H(+) + 2 NADH(2-) + folate <=> (6S)-5,6,7,8-tetrahydrofolate + 2 NAD(+) | intracellular | 1.5.1.3 | Aeqsu_0718 | -
5,6,7,8-tetrahydrofolate:NADP+ oxidoreductase | H(+) + dihydrofolate(2-) + NADPH <=> NADP(+) + (6S)-5,6,7,8-tetrahydrofolate | intracellular | 1.5.1.3 | Aeqsu_0718 | -
dihydrofolate:NADP+ oxidoreductase | H(+) + NADPH + folate <=> dihydrofolate(2-) + NADP(+) | intracellular | 1.5.1.3 | Aeqsu_0718 | -
7,8-dihydropteroate:L-glutamate ligase (ADP-forming) | H(+) + dihydrofolate(2-) + ADP + phosphate <=> ATP + L-glutamate + 7,8-dihydropteroate | intracellular | 6.3.2.12, 6.3.2.17 | Aeqsu_1710 | -
2-amino-4-hydroxy-6-hydroxymethyl-7,8-dihydropteridine-diphosphate:4-aminobenzoate 2-amino-4-hydroxydihydropteridine-6-methenyltransferase | 2-Amino-4-hydroxy-6-hydroxymethyl-7,8-dihydropteridine diphosphate + 4-aminobenzoate <=> diphosphate(3-) + 7,8-dihydropteroate | intracellular | 2.5.1.15 | Aeqsu_0425 | -
2-amino-4-hydroxy-6-hydroxymethyl-7,8-dihydropteridine:4-aminobenzoate 2-amino-4-hydroxydihydropteridine-6-methenyltransferase | H2O + 7,8-dihydropteroate <=> 4-aminobenzoate + 2-amino-6-(hydroxymethyl)-7,8-dihydropteridin-4-ol | intracellular | 2.5.1.15 | Aeqsu_0425 | -
2-amino-4-hydroxy-6-(D-erythro-1,2,3-trihydroxypropyl)-7,8-dihydropteridine glycolaldehyde-lyase | 7,8-dihydroneopterin <=> glycolaldehyde + 2-amino-6-(hydroxymethyl)-7,8-dihydropteridin-4-ol | intracellular | 4.1.2.25 | Aeqsu_1233 | -
chorismate:L-glutamine aminotransferase | chorismate(2-) + L-glutamine zwitterion <=> 4-amino-4-deoxychorismate(1-) + L-glutamate | intracellular | 2.6.1.85 | Aeqsu_2536 | -
Tetrahydrofolyl-[Glu](n):L-glutamate gamma-ligase (ADP-forming) | Tetrahydrofolyl-[Glu](n) + ATP + L-glutamate <=> Tetrahydrofolyl-[Glu](n) + ADP + phosphate | intracellular | 6.3.2.17 | Aeqsu_1710 | -
Tetrahydrofolate:L-glutamate gamma-ligase (ADP-forming) | ATP + (6S)-5,6,7,8-tetrahydrofolate + L-glutamate <=> a tetrahydrofolate-glutamate + ADP + phosphate | intracellular | 6.3.2.17 | Aeqsu_1710 | -
5,6,7,8-tetrahydrofolate:NADP+ oxidoreductase | 2 H(+) + 2 NADPH + folate <=> 2 NADP(+) + (6S)-5,6,7,8-tetrahydrofolate | intracellular | 1.5.1.3 | Aeqsu_0718 | -
GTP 8,9-hydrolase | H(+) + H2O + GTP <=> Formamidopyrimidine nucleoside triphosphate | intracellular | 3.5.4.16 | Aeqsu_0575 or Aeqsu_2137 or Aeqsu_2789 | -
formamidopyrimidine nucleoside triphosphate amidohydrolase | H2O + Formamidopyrimidine nucleoside triphosphate <=> 2 H(+) + formate + triaminopyrimidine triphosphate | intracellular | 3.5.4.16 | Aeqsu_0575 or Aeqsu_2137 or Aeqsu_2789 | -
2,5-Diaminopyrimidine nucleoside triphosphate mutase | H(+) + triaminopyrimidine triphosphate <=> 2,5-Diamino-6-(5'-triphosphoryl-3',4'-trihydroxy-2'-oxopentyl)- amino-4-oxopyrimidine | intracellular | 3.5.4.16 | Aeqsu_0575 or Aeqsu_2137 or Aeqsu_2789 | -
2-Amino-4-hydroxy-6-(erythro-1,2,3-trihydroxypropyl) dihydropteridine triphosphate hydrolase | H(+) + H2O + 7,8-dihydroneopterin 3'-triphosphate(4-) <=> 2,5-Diamino-6-(5'-triphosphoryl-3',4'-trihydroxy-2'-oxopentyl)- amino-4-oxopyrimidine | intracellular | 3.5.4.16 | Aeqsu_0575 or Aeqsu_2137 or Aeqsu_2789 | -
2-Amino-4-hydroxy-6-(erythro-1,2,3-trihydroxypropyl) dihydropteridine triphosphate phosphohydrolase (alkaline optimum) | 3 H2O + 7,8-dihydroneopterin 3'-triphosphate(4-) <=> 2 H(+) + 3 phosphate + 7,8-dihydroneopterin | intracellular | 3.1.3.1 | Aeqsu_1733 | -
2-amino-4-hydroxy-6-(erythro-1,2,3-trihydroxypropyl) dihydropteridine triphosphate lyase | H(+) + triphosphate(4-) + 6-pyruvoyl-5,6,7,8-tetrahydropterin <=> H(+) + 7,8-dihydroneopterin 3'-triphosphate(4-) | intracellular | 4.2.3.12 | Aeqsu_1061 or Aeqsu_2020 or Aeqsu_2138 | -
7,8-dihydroneopterin 3'-triphosphate acetaldehyde-lyase (6-carboxy-5,6,7,8-tetrahydropterin and triphosphate-forming) | H(+) + H2O + 7,8-dihydroneopterin 3'-triphosphate(4-) <=> 2 H(+) + 6-carboxy-5,6,7,8-tetrahydropterin + triphosphate(4-) + acetaldehyde | intracellular | 4.1.2.50 | Aeqsu_1061 or Aeqsu_2020 or Aeqsu_2138 | -

Genes: Aeqsu_0718, Aeqsu_2536, Aeqsu_1710, Aeqsu_0425, Aeqsu_1233, Aeqsu_0575, Aeqsu_2137, Aeqsu_2789, Aeqsu_1733, Aeqsu_1061, Aeqsu_2020, Aeqsu_2138